A KEGG organism pathway
Organism: Citrobacter koseri (Prokaryotes > Bacteria > Enterobacteria > Citrobacter) (part 7 of 10)
Derived from the reference map by orthology, which does not show that the pathway is active here.

Further reactions:
  (2E)-Octadecenoyl-[acp] <=> Octadecanoyl-[acyl-carrier protein]. (2E)-Octadecenoyl-[acp] + NADH + H+ <=> Octadecanoyl-[acyl-carrier protein] + NAD+ (R07765, EC 1.3.1.9). Catalysed by enoyl-[acyl-carrier protein] reductase I: CKO_01375.
  Octanoic acid <=> [Lipoyl-carrier protein E2]-N6-octanoyl-L-lysine. ATP + Octanoic acid + Lipoyl-carrier protein E2 <=> [Lipoyl-carrier protein E2]-N6-octanoyl-L-lysine + AMP + Diphosphate (R12429, EC 6.3.1.20). Catalysed by lipoate---protein ligase: CKO_03402.
  Retinol <=> Retinal. Retinol + NAD+ <=> Retinal + NADH + H+ (R02124, EC 1.1.1.1). Catalysed by alcohol dehydrogenase: CKO_03104; S-(hydroxymethyl)glutathione dehydrogenase / alcohol dehydrogenase: CKO_01455.
  CoA <=> Acyl-carrier protein. CoA + Apo-[acyl-carrier protein] <=> Adenosine 3',5'-bisphosphate + Acyl-carrier protein (R01625, EC 2.7.8.7, 2.7.8.-). Catalysed by holo-[acyl-carrier protein] synthase: CKO_00219; enterobactin synthetase component D / holo-[acyl-carrier protein] synthase: CKO_02580; 4'-phosphopantetheinyl transferase: CKO_00857, CKO_04925.
  Acyl-carrier protein <=> Pantetheine 4'-phosphate. Acyl-carrier protein + H2O <=> Pantetheine 4'-phosphate + Apo-[acyl-carrier protein] (R01623, EC 3.1.4.14). Catalysed by acyl carrier protein phosphodiesterase: CKO_02757.
  Pantetheine 4'-phosphate <=> Dephospho-CoA. Dephospho-CoA + H2O <=> Pantetheine 4'-phosphate + AMP (R03036, EC 3.6.1.9). Catalysed by nucleoside triphosphate diphosphatase: CKO_04136.
  Butanoyl-CoA <=> Acetoacetyl-CoA. Butanoyl-CoA + Acetoacetate <=> Butanoic acid + Acetoacetyl-CoA (R01365, EC 2.8.3.9). Catalysed by acetate CoA/acetoacetate CoA-transferase alpha subunit: CKO_00548; acetate CoA/acetoacetate CoA-transferase beta subunit: CKO_00547.
  Acetoacetyl-CoA <=> Acetoacetate. Acetoacetyl-CoA + Acetate <=> Acetoacetate + Acetyl-CoA (R01359, EC 2.8.3.8). Catalysed by acetate CoA/acetoacetate CoA-transferase alpha subunit: CKO_00548; acetate CoA/acetoacetate CoA-transferase beta subunit: CKO_00547.
  (S)-3-Hydroxybutanoyl-CoA <=> (R)-3-Hydroxybutanoyl-CoA (R03276, EC 5.1.2.3). Catalysed by 3-hydroxyacyl-CoA dehydrogenase / enoyl-CoA hydratase / 3-hydroxybutyryl-CoA epimerase: CKO_00449; 3-hydroxyacyl-CoA dehydrogenase / enoyl-CoA hydratase / 3-hydroxybutyryl-CoA epimerase / enoyl-CoA isomerase: CKO_00188.
  3-Oxopropanoate <=> beta-Alanine. beta-Alanine + 2-Oxoglutarate <=> 3-Oxopropanoate + L-Glutamate (R00908, EC 2.6.1.19). Catalysed by 4-aminobutyrate aminotransferase: CKO_04884; 4-aminobutyrate aminotransferase / (S)-3-amino-2-methylpropionate transaminase / 5-aminovalerate transaminase: CKO_04009.
  Propanoyl-CoA <=> Propanoyl phosphate. Propanoyl-CoA + Orthophosphate <=> Propanoyl phosphate + CoA (R00921, EC 2.3.1.222, 2.3.1.8). Catalysed by phosphate acetyltransferase: CKO_00497; phosphate propanoyltransferase: CKO_00789.
  Propanoyl-CoA <=> 2-Methylacetoacetyl-CoA. Propanoyl-CoA + Acetyl-CoA <=> CoA + 2-Methylacetoacetyl-CoA (R00927, EC 2.3.1.16). Catalysed by acetyl-CoA acyltransferase: CKO_00187, CKO_00448.
  2,5-Dichloro-4-oxohex-2-enedioate <=> 2,5-Dichloro-carboxymethylenebut-2-en-4-olide. 2,5-Dichloro-carboxymethylenebut-2-en-4-olide + H2O <=> 2,5-Dichloro-4-oxohex-2-enedioate (R06835, EC 3.1.1.45). Catalysed by carboxymethylenebutenolidase: CKO_00172, CKO_04395.
  Fumarate <=> L-Aspartate. L-Aspartate <=> Fumarate + Ammonia (R00490, EC 4.3.1.1). Catalysed by aspartate ammonia-lyase: CKO_03696.
  L-Glutamate <=> L-Glutamine. L-Glutamine + H2O <=> L-Glutamate + Ammonia (R00256, EC 3.5.1.2, 6.3.5.5). Catalysed by glutaminase: CKO_01543; carbamoyl-phosphate synthase large subunit: CKO_03350; carbamoyl-phosphate synthase small subunit: CKO_03351.
  2-Oxoglutaramate <=> 2-Oxoglutarate. 2-Oxoglutaramate + H2O <=> 2-Oxoglutarate + Ammonia (R00269, EC 3.5.1.3). Catalysed by omega-amidase: CKO_02966.
  L-Glutamate <=> D-Glutamate (R00260, EC 5.1.1.3). Catalysed by glutamate racemase: CKO_03024.
  2-Oxoglutarate <=> L-Glutamate. 2 L-Glutamate + NADP+ <=> L-Glutamine + 2-Oxoglutarate + NADPH + H+ (R00114, EC 1.4.1.13). Catalysed by glutamate synthase (NADPH) large chain: CKO_04620; glutamate synthase (NADPH) small chain: CKO_04622.
  L-Glutamate <=> (S)-1-Pyrroline-5-carboxylate. (S)-1-Pyrroline-5-carboxylate + NAD+ + 2 H2O <=> L-Glutamate + NADH + H+ (R00707, EC 1.2.1.88). Catalysed by RHH-type transcriptional regulator, proline utilization regulon repressor / proline dehydrogenase / delta 1-pyrroline-5-carboxylate dehydrogenase: CKO_02042.
  2-Hydroxy-3-oxopropanoate <=> 2-Dehydro-3-deoxy-D-glucarate. 2-Hydroxy-3-oxopropanoate + Pyruvate <=> 2-Dehydro-3-deoxy-D-glucarate (R03277, EC 4.1.2.20). Catalysed by 2-dehydro-3-deoxyglucarate aldolase: CKO_04523.
  Glyoxylate <=> Glycolate. Glycolate + NADP+ <=> Glyoxylate + NADPH + H+ (R00465, EC 1.1.1.79). Catalysed by glyoxylate/hydroxypyruvate/2-ketogluconate reductase: CKO_05009; glyoxylate/hydroxypyruvate reductase: CKO_02036.
  (4R)-4-Hydroxy-2-oxoglutarate <=> L-erythro-4-Hydroxyglutamate. L-erythro-4-Hydroxyglutamate + 2-Oxoglutarate <=> (4R)-4-Hydroxy-2-oxoglutarate + L-Glutamate (R05052, EC 2.6.1.1). Catalysed by aspartate aminotransferase: CKO_02139.
  L-erythro-4-Hydroxyglutamate <=> L-1-Pyrroline-3-hydroxy-5-carboxylate. L-1-Pyrroline-3-hydroxy-5-carboxylate + NAD+ + 2 H2O <=> L-erythro-4-Hydroxyglutamate + NADH + H+ (R04444, EC 1.2.1.88). Catalysed by RHH-type transcriptional regulator, proline utilization regulon repressor / proline dehydrogenase / delta 1-pyrroline-5-carboxylate dehydrogenase: CKO_02042.
  L-erythro-4-Hydroxyglutamate <=> L-1-Pyrroline-3-hydroxy-5-carboxylate. L-1-Pyrroline-3-hydroxy-5-carboxylate + NADP+ + 2 H2O <=> L-erythro-4-Hydroxyglutamate + NADPH + H+ (R04445, EC 1.2.1.88). Catalysed by RHH-type transcriptional regulator, proline utilization regulon repressor / proline dehydrogenase / delta 1-pyrroline-5-carboxylate dehydrogenase: CKO_02042.
  L-erythro-4-Hydroxyglutamate <=> L-4-Hydroxyglutamate semialdehyde. L-erythro-4-Hydroxyglutamate + NADH + H+ <=> L-4-Hydroxyglutamate semialdehyde + NAD+ + H2O (R05051, EC 1.2.1.88). Catalysed by RHH-type transcriptional regulator, proline utilization regulon repressor / proline dehydrogenase / delta 1-pyrroline-5-carboxylate dehydrogenase: CKO_02042.
  Glycolaldehyde <=> Glycolate. Glycolaldehyde + NAD+ + H2O <=> Glycolate + NADH + H+ (R01333, EC 1.2.1.21). Catalysed by lactaldehyde dehydrogenase / glycolaldehyde dehydrogenase: CKO_01448.
  Pyridoxine <=> Pyridoxine phosphate. ATP + Pyridoxine <=> ADP + Pyridoxine phosphate (R01909, EC 2.7.1.35). Catalysed by pyridoxine kinase: CKO_00372, CKO_01648.
  Glycine <=> L-2-Amino-3-oxobutanoic acid. Acetyl-CoA + Glycine <=> CoA + L-2-Amino-3-oxobutanoic acid (R00371, EC 2.3.1.29). Catalysed by glycine C-acetyltransferase: CKO_05077.
  Glycine <=> L-Threonine. L-Threonine <=> Glycine + Acetaldehyde (R00751, EC 4.1.2.48). Catalysed by threonine aldolase: CKO_02211.
  L-Threonine <=> L-2-Amino-3-oxobutanoic acid. L-Threonine + NAD+ <=> L-2-Amino-3-oxobutanoic acid + NADH + H+ (R01465, EC 1.1.1.103). Catalysed by threonine 3-dehydrogenase: CKO_05076.
  Ammonia <=> Hydroxylamine. Ammonia + NAD+ + H2O <=> Hydroxylamine + NADH + H+ (R00143, EC 1.7.99.1). Catalysed by hydroxylamine reductase: CKO_02206.
  Ammonia <=> Carbamoyl phosphate. ATP + Ammonia + HCO3- <=> ADP + Carbamoyl phosphate + H2O (R00150, EC 2.7.2.2). Catalysed by carbamate kinase: CKO_03556, CKO_04293.
  Carbamoyl phosphate + Oxamate <=> Oxalureate. Carbamoyl phosphate + Oxamate <=> Orthophosphate + Oxalureate (R02937, EC 2.1.3.5). Catalysed by oxamate carbamoyltransferase subunit AllF: CKO_04290.
  L-Aspartate <=> D-Aspartate (R00491, EC 5.1.1.13). Catalysed by aspartate racemase: CKO_02076.
  Pyruvate <=> (S)-Lactate. (S)-Lactate + 2 Ferricytochrome c <=> Pyruvate + 2 Ferrocytochrome c + 2 H+ (R00196, EC 1.1.2.3). Catalysed by L-lactate dehydrogenase (cytochrome): CKO_05061.
  Acetate <=> Acetyl adenylate. ATP + Acetate <=> Diphosphate + Acetyl adenylate (R00316, EC 6.2.1.1). Catalysed by acetyl-CoA synthetase: CKO_03816.
  Acetyl adenylate <=> Acetyl-CoA. Acetyl adenylate + CoA <=> AMP + Acetyl-CoA (R00236, EC 6.2.1.1). Catalysed by acetyl-CoA synthetase: CKO_03816.
  Acetaldehyde <=> Acetate. Acetaldehyde + NADP+ + H2O <=> Acetate + NADPH + H+ (R00711, EC 1.2.1.-). Catalysed by aldehyde dehydrogenase: CKO_05043.
  Methylphosphonate <=> alpha-D-Ribose 1-methylphosphonate 5-triphosphate. ATP + Methylphosphonate <=> alpha-D-Ribose 1-methylphosphonate 5-triphosphate + Adenine (R10185, EC 2.7.8.37). Catalysed by alpha-D-ribose 1-methylphosphonate 5-triphosphate synthase subunit PhnL: CKO_03774; alpha-D-ribose 1-methylphosphonate 5-triphosphate synthase subunit PhnI: CKO_03771; alpha-D-ribose 1-methylphosphonate 5-triphosphate synthase subunit PhnH: CKO_03770; alpha-D-ribose 1-methylphosphonate 5-triphosphate synthase subunit PhnG: CKO_03769.
  alpha-D-Ribose 1-methylphosphonate 5-triphosphate <=> alpha-D-Ribose 1-methylphosphonate 5-phosphate. alpha-D-Ribose 1-methylphosphonate 5-triphosphate + H2O <=> alpha-D-Ribose 1-methylphosphonate 5-phosphate + Diphosphate (R10186, EC 3.6.1.63). Catalysed by alpha-D-ribose 1-methylphosphonate 5-triphosphate diphosphatase: CKO_03775.
  alpha-D-Ribose 1-methylphosphonate 5-phosphate <=> alpha-D-Ribose 1,2-cyclic phosphate 5-phosphate. alpha-D-Ribose 1-methylphosphonate 5-phosphate + S-Adenosyl-L-methionine + Reduced acceptor <=> alpha-D-Ribose 1,2-cyclic phosphate 5-phosphate + Methane + L-Methionine + 5'-Deoxyadenosine + Acceptor (R10204, EC 4.7.1.1). Catalysed by alpha-D-ribose 1-methylphosphonate 5-phosphate C-P lyase: CKO_03772.
  alpha-D-Ribose 1,2-cyclic phosphate 5-phosphate <=> D-Ribose 1,5-bisphosphate. alpha-D-Ribose 1,2-cyclic phosphate 5-phosphate + H2O <=> D-Ribose 1,5-bisphosphate (R10205, EC 3.1.4.55). Catalysed by phosphoribosyl 1,2-cyclic phosphate phosphodiesterase: CKO_03779.
  D-Ribose 1,5-bisphosphate <=> 5-Phospho-alpha-D-ribose 1-diphosphate. D-Ribose 1,5-bisphosphate + ATP <=> 5-Phospho-alpha-D-ribose 1-diphosphate + ADP (R06836, EC 2.7.4.23). Catalysed by ribose 1,5-bisphosphokinase: CKO_03776.
  Methylglyoxal <=> Pyruvate. Methylglyoxal + NAD+ + H2O <=> Pyruvate + NADH + H+ (R00203, EC 1.2.1.22). Catalysed by lactaldehyde dehydrogenase / glycolaldehyde dehydrogenase: CKO_01448.
  Acetyl phosphate <=> Acetate. Acetyl phosphate + H2O <=> Acetate + Orthophosphate (R00317, EC 3.6.1.7). Catalysed by acylphosphatase: CKO_02098.
  Pyruvate <=> Acetyl-CoA. Acetyl-CoA + Formate <=> CoA + Pyruvate (R00212, EC 2.3.1.54). Catalysed by formate C-acetyltransferase: CKO_02168, CKO_04514.
  Pyruvate <=> (S)-Lactate. (S)-Lactate + NAD+ <=> Pyruvate + NADH + H+ (R00703, EC 1.1.1.27). Catalysed by L-lactate dehydrogenase: CKO_01547, CKO_03848.
  Pyruvate <=> (R)-Lactate. (R)-Lactate + NAD+ <=> Pyruvate + NADH + H+ (R00704, EC 1.1.1.28). Catalysed by D-lactate dehydrogenase (quinone): CKO_00661; D-lactate dehydrogenase: CKO_01429.
  Pyruvate <=> L-Cysteine. L-Cysteine + H2O <=> Hydrogen sulfide + Pyruvate + Ammonia (R00782, EC 4.4.1.1, 4.4.1.13). Catalysed by cystathionine gamma-lyase: CKO_01707; cysteine-S-conjugate beta-lyase: CKO_03454, CKO_04402; cysteine-S-conjugate beta-lyase: CKO_01629, CKO_04539.
  L-Cystine <=> Thiocysteine. L-Cystine + H2O <=> Pyruvate + Ammonia + Thiocysteine (R02408, EC 4.4.1.1, 4.4.1.13). Catalysed by cystathionine gamma-lyase: CKO_01707; cysteine-S-conjugate beta-lyase: CKO_03454, CKO_04402; cysteine-S-conjugate beta-lyase: CKO_01629, CKO_04539.
  L-Cysteate <=> 3-Sulfopyruvate. L-Cysteate + 2-Oxoglutarate <=> 3-Sulfopyruvate + L-Glutamate (R02433, EC 2.6.1.1). Catalysed by aspartate aminotransferase: CKO_02139.
  L-Cysteate <=> Pyruvate. L-Cysteate + H2O <=> Pyruvate + HSO3- + Ammonia (R07634, EC 4.4.1.25). Catalysed by L-cysteate sulfo-lyase: CKO_02077.
  D-Alanine <=> D-Alanyl-D-alanine. ATP + 2 D-Alanine <=> ADP + Orthophosphate + D-Alanyl-D-alanine (R01150, EC 6.3.2.4). Catalysed by D-alanine-D-alanine ligase: CKO_02797, CKO_03283.
  Pyruvate <=> Mercaptopyruvate. Mercaptopyruvate + Thioredoxin <=> Hydrogen sulfide + Pyruvate + Thioredoxin disulfide (R03105, EC 2.8.1.2). Catalysed by thiosulfate/3-mercaptopyruvate sulfurtransferase: CKO_00261.
  L-Cysteine <=> D-Cysteine (R00903, EC 5.1.1.10). Catalysed by amino-acid racemase: CKO_04217.
  D-Cysteine <=> Pyruvate. D-Cysteine + H2O <=> Hydrogen sulfide + Ammonia + Pyruvate (R01874, EC 4.4.1.15). Catalysed by D-cysteine desulfhydrase: CKO_01026.
  Pyruvate <=> Acetate. Pyruvate + Ubiquinone + H2O <=> Acetate + Ubiquinol + CO2 (R03145, EC 1.2.5.1). Catalysed by pyruvate dehydrogenase (quinone): CKO_02209.
  3-Sulfinylpyruvate <=> 3-Sulfino-L-alanine. 3-Sulfino-L-alanine + 2-Oxoglutarate <=> 3-Sulfinylpyruvate + L-Glutamate (R02619, EC 2.6.1.1). Catalysed by aspartate aminotransferase: CKO_02139.
  L-Cysteine + [Enzyme]-cysteine <=> [Enzyme]-S-sulfanylcysteine. [Enzyme]-cysteine + L-Cysteine <=> [Enzyme]-S-sulfanylcysteine + L-Alanine (R07460, EC 2.8.1.7). Catalysed by cysteine desulfurase: CKO_00251.
  Pyruvate <=> (R)-Lactate. (R)-Lactate + Quinone <=> Pyruvate + Hydroquinone (R11591, EC 1.1.5.12). Catalysed by D-lactate dehydrogenase (quinone): CKO_00661.
  Mercaptopyruvate <=> L-Cysteine. L-Cysteine + 2-Oxoglutarate <=> Mercaptopyruvate + Glutamate (R00896, EC 2.6.1.1). Catalysed by aspartate aminotransferase: CKO_02139.
  Methylglyoxal <=> Hydroxyacetone. Methylglyoxal + NADPH + H+ <=> Hydroxyacetone + NADP+ (R02528, EC 1.1.1.-). Catalysed by NADP-dependent alcohol dehydrogenase: CKO_04406.
  Phosphoenolpyruvate <=> Pyruvate. Nucleoside triphosphate + Pyruvate <=> NDP + Phosphoenolpyruvate (R02320, EC 2.7.1.40). Catalysed by pyruvate kinase: CKO_01110, CKO_01709.
  Oxaloacetate <=> L-Aspartate. L-Aspartate + H2O + Oxygen <=> Oxaloacetate + Ammonia + Hydrogen peroxide (R00357, EC 1.4.3.16). Catalysed by L-aspartate oxidase: CKO_00208.
  L-Threonine <=> L-Threonine O-3-phosphate. L-Threonine + ATP <=> L-Threonine O-3-phosphate + ADP (R06531, EC 2.7.1.177). Catalysed by L-threonine kinase: CKO_00778.
  L-Threonine O-3-phosphate <=> D-1-Aminopropan-2-ol O-phosphate. L-Threonine O-3-phosphate <=> D-1-Aminopropan-2-ol O-phosphate + CO2 (R06530, EC 4.1.1.81). Catalysed by threonine-phosphate decarboxylase: CKO_02518.
  2-Oxoglutarate <=> Succinyl-CoA. 2-Oxoglutarate + CoA + NAD+ <=> Succinyl-CoA + CO2 + NADH + H+ (R08549, EC 1.2.1.105). Catalysed by 2-oxoglutarate dehydrogenase E1 component: CKO_02434, CKO_03854; dihydrolipoyl dehydrogenase: CKO_03256, CKO_03852; 2-oxoglutarate dehydrogenase E2 component (dihydrolipoamide succinyltransferase): CKO_02433, CKO_03853.
  D-Glutamate <=> D-Glutamine. D-Glutamine + H2O <=> D-Glutamate + Ammonia (R01579, EC 3.5.1.2). Catalysed by glutaminase: CKO_01543.
  L-Glutamine <=> D-Glutamine (R00579, EC 5.1.1.10). Catalysed by amino-acid racemase: CKO_04217.
  4-Hydroxybutanoic acid <=> Succinate semialdehyde. 4-Hydroxybutanoic acid + NAD+ <=> Succinate semialdehyde + NADH + H+ (R01644, EC 1.1.1.61). Catalysed by 4-hydroxybutyrate dehydrogenase / sulfolactaldehyde 3-reductase: CKO_03131.
  2-Methylprop-2-enoyl-CoA <=> (S)-3-Hydroxyisobutyryl-CoA. 2-Methylprop-2-enoyl-CoA + H2O <=> (S)-3-Hydroxyisobutyryl-CoA (R04224, EC 4.2.1.17). Catalysed by 3-hydroxyacyl-CoA dehydrogenase / enoyl-CoA hydratase / 3-hydroxybutyryl-CoA epimerase: CKO_00449; 3-hydroxyacyl-CoA dehydrogenase / enoyl-CoA hydratase / 3-hydroxybutyryl-CoA epimerase / enoyl-CoA isomerase: CKO_00188.
  (S)-Methylmalonate semialdehyde <=> Propanoyl-CoA. (S)-Methylmalonate semialdehyde + CoA + NAD+ <=> Propanoyl-CoA + CO2 + NADH + H+ (R00935, EC 1.2.1.27). Catalysed by malonate-semialdehyde dehydrogenase (acetylating) / methylmalonate-semialdehyde dehydrogenase: CKO_03994.
  (S)-Methylmalonate semialdehyde <=> L-3-Aminoisobutanoate. L-3-Aminoisobutanoate + 2-Oxoglutarate <=> (S)-Methylmalonate semialdehyde + L-Glutamate (R04188, EC 2.6.1.22). Catalysed by 4-aminobutyrate aminotransferase / (S)-3-amino-2-methylpropionate transaminase / 5-aminovalerate transaminase: CKO_04009.
  (9Z,12Z,15Z)-Octadecatrienoic acid <=> Phosphatidylcholine. Phosphatidylcholine + H2O <=> 1-Acyl-sn-glycero-3-phosphocholine + (9Z,12Z,15Z)-Octadecatrienoic acid (R07859, EC 3.1.1.4). Catalysed by phospholipase A1/A2: CKO_00160.
  (9Z,12Z,15Z)-Octadecatrienoic acid <=> Phosphatidylcholine. Phosphatidylcholine + H2O <=> 2-Acyl-sn-glycero-3-phosphocholine + (9Z,12Z,15Z)-Octadecatrienoic acid (R07860, EC 3.1.1.32). Catalysed by phospholipase A1/A2: CKO_00160.
  D-Phenylalanine <=> Phenylpyruvate. D-Phenylalanine + H2O + Quinone <=> Phenylpyruvate + Ammonia + Hydroquinone (R01374, EC 1.4.5.1). Catalysed by D-amino-acid dehydrogenase: CKO_01193.
  2,5-Dihydroxybenzoate <=> Maleylpyruvate. 2,5-Dihydroxybenzoate + Oxygen <=> Maleylpyruvate (R02656, EC 1.13.11.4). Catalysed by gentisate 1,2-dioxygenase: CKO_00651.
  3-Fumarylpyruvate <=> Fumarate + Pyruvate. 3-Fumarylpyruvate + H2O <=> Fumarate + Pyruvate (R01085, EC 3.7.1.20). Catalysed by fumarylpyruvate hydrolase: CKO_00652.
  L-Phenylalanine <=> N-Acetyl-L-phenylalanine. Acetyl-CoA + L-Phenylalanine <=> CoA + N-Acetyl-L-phenylalanine (R00693, EC 2.3.1.53). Catalysed by L-phenylalanine/L-methionine N-acetyltransferase: CKO_04861.
  L-Phenylalanine <=> 2-Phenylacetamide. L-Phenylalanine + Oxygen <=> 2-Phenylacetamide + CO2 (R00698, EC 1.11.1.21). Catalysed by catalase-peroxidase: CKO_03050.
  Mandelonitrile <=> Prunasin. Prunasin + H2O <=> Mandelonitrile + D-Glucose (R02558, EC 3.2.1.21). Catalysed by beta-glucosidase: CKO_00662.
  Prunasin <=> Amygdalin. Prunasin + D-Glucose <=> Amygdalin + H2O (R02985, EC 3.2.1.21). Catalysed by beta-glucosidase: CKO_00662.
  Quercetin <=> Isoquercitrin. Isoquercitrin + H2O <=> Quercetin + beta-D-Glucose (R13065, EC 3.2.1.21). Catalysed by beta-glucosidase: CKO_00662.
  4-Coumaryl alcohol <=> p-Hydroxyphenyl lignin (R04007, EC 1.11.1.21). Catalysed by catalase-peroxidase: CKO_03050.
  Coniferyl alcohol <=> Guaiacyl lignin (R02596, EC 1.11.1.21). Catalysed by catalase-peroxidase: CKO_03050.
  Sinapyl alcohol <=> Syringyl lignin (R03919, EC 1.11.1.21). Catalysed by catalase-peroxidase: CKO_03050.
  Itaconate <=> Itaconyl-CoA. ATP + Itaconate + CoA <=> ADP + Orthophosphate + Itaconyl-CoA (R02404, EC 6.2.1.5). Catalysed by succinyl-CoA synthetase alpha subunit: CKO_02429, CKO_03850; succinyl-CoA synthetase beta subunit: CKO_02431, CKO_03851.
  Glycerone phosphate <=> Methylglyoxal. Glycerone phosphate <=> Methylglyoxal + Orthophosphate (R01016, EC 4.2.3.3). Catalysed by methylglyoxal synthase: CKO_02104.
  2-Deoxy-5-keto-D-gluconic acid 6-phosphate <=> 2-Deoxy-5-keto-D-gluconic acid. 2-Deoxy-5-keto-D-gluconic acid + ATP <=> 2-Deoxy-5-keto-D-gluconic acid 6-phosphate + ADP (R05661, EC 2.7.1.92). Catalysed by 5-dehydro-2-deoxygluconokinase: CKO_03986.
  D-Ribulose 5-phosphate <=> D-Ribulose. ATP + D-Ribulose <=> ADP + D-Ribulose 5-phosphate (R01526, EC 2.7.1.16, 2.7.1.47). Catalysed by L-ribulokinase: CKO_03319; D-ribulokinase: CKO_00688.
  D-Ribulose <=> Ribitol. Ribitol + NAD+ <=> D-Ribulose + NADH + H+ (R01895, EC 1.1.1.56). Catalysed by ribitol 2-dehydrogenase: CKO_00689.
  GTP <=> GMP. GTP + H2O <=> GMP + Diphosphate (R00426, EC 3.6.1.9). Catalysed by nucleoside triphosphate diphosphatase: CKO_04136.
  GTP <=> Guanosine 3'-diphosphate 5'-triphosphate. ATP + GTP <=> AMP + Guanosine 3'-diphosphate 5'-triphosphate (R00429, EC 2.7.6.5). Catalysed by GTP pyrophosphokinase: CKO_04137; GTP diphosphokinase / guanosine-3',5'-bis(diphosphate) 3'-diphosphatase: CKO_05107.
  Guanosine 3'-diphosphate 5'-triphosphate <=> Guanosine 3',5'-bis(diphosphate). Guanosine 3'-diphosphate 5'-triphosphate + H2O <=> Guanosine 3',5'-bis(diphosphate) + Orthophosphate (R03409, EC 3.6.1.11, 3.6.1.40). Catalysed by exopolyphosphatase / guanosine-5'-triphosphate,3'-diphosphate pyrophosphatase: CKO_00121, CKO_00286.
  Guanosine 3',5'-bis(diphosphate) <=> GDP. Guanosine 3',5'-bis(diphosphate) + H2O <=> GDP + Diphosphate (R00336, EC 3.1.7.2). Catalysed by GTP diphosphokinase / guanosine-3',5'-bis(diphosphate) 3'-diphosphatase: CKO_05107.
  GDP <=> GTP. GTP + Pyruvate <=> GDP + Phosphoenolpyruvate (R00430, EC 2.7.1.40). Catalysed by pyruvate kinase: CKO_01110, CKO_01709.
  GTP <=> 3',5'-Cyclic GMP. GTP <=> 3',5'-Cyclic GMP + Diphosphate (R00434, EC 4.6.1.1). Catalysed by adenylate cyclase, class 1: CKO_00148.
  GMP <=> Guanosine. ATP + Guanosine <=> ADP + GMP (R01228, EC 2.7.1.73). Catalysed by inosine kinase: CKO_02672.
  Guanine <=> GMP. GMP + Diphosphate <=> Guanine + 5-Phospho-alpha-D-ribose 1-diphosphate (R01229, EC 2.4.2.22, 2.4.2.8). Catalysed by hypoxanthine phosphoribosyltransferase: CKO_03242; xanthine phosphoribosyltransferase: CKO_02958.
  Xanthine <=> Xanthosine 5'-phosphate. Xanthosine 5'-phosphate + Diphosphate <=> Xanthine + 5-Phospho-alpha-D-ribose 1-diphosphate (R02142, EC 2.4.2.22, 2.4.2.8). Catalysed by hypoxanthine phosphoribosyltransferase: CKO_03242; xanthine phosphoribosyltransferase: CKO_02958.
  Xanthosine 5'-phosphate <=> Xanthosine. Xanthosine 5'-phosphate + H2O <=> Xanthosine + Orthophosphate (R02719, EC 3.1.3.5). Catalysed by 5'-nucleotidase: CKO_02489; 5'/3'-nucleotidase: CKO_04105; 5'-nucleotidase / UDP-sugar diphosphatase: CKO_02669.
  Xanthosine <=> Xanthine. Xanthosine + Orthophosphate <=> Xanthine + alpha-D-Ribose 1-phosphate (R02297, EC 2.4.2.1). Catalysed by purine-nucleoside phosphorylase: CKO_00389; purine-nucleoside phosphorylase: CKO_03407; purine/pyrimidine-nucleoside phosphorylase: CKO_02780.
  dGTP <=> dGMP. dGTP + H2O <=> dGMP + Diphosphate (R01855, EC 3.6.1.-). Catalysed by XTP/dITP diphosphohydrolase: CKO_04330.
  dGTP <=> Deoxyguanosine. dGTP + H2O <=> Deoxyguanosine + Triphosphate (R01856, EC 3.1.5.1). Catalysed by dGTPase: CKO_03207.
  Deoxyguanosine <=> dGMP. dGMP + H2O <=> Deoxyguanosine + Orthophosphate (R01968, EC 3.1.3.5, 3.1.3.89). Catalysed by 5'-nucleotidase: CKO_02489; 5'/3'-nucleotidase: CKO_04105; 5'-deoxynucleotidase: CKO_00504; 5'-nucleotidase / UDP-sugar diphosphatase: CKO_02669.
  Deoxyguanosine <=> Guanine. Deoxyguanosine + Orthophosphate <=> Guanine + 2-Deoxy-D-ribose 1-phosphate (R01969, EC 2.4.2.1). Catalysed by purine-nucleoside phosphorylase: CKO_00389; purine-nucleoside phosphorylase: CKO_03407.
  GTP <=> dGTP. GTP + Formate <=> dGTP + CO2 + H2O (R11633, EC 1.1.98.6). Catalysed by ribonucleoside-triphosphate reductase (formate): CKO_03580.
  Dihydrofolate <=> Folate. Dihydrofolate + NAD+ <=> Folate + NADH + H+ (R02235, EC 1.5.1.3). Catalysed by dihydrofolate reductase: CKO_03333.
  Folate <=> Tetrahydrofolate. Tetrahydrofolate + 2 NAD+ <=> Folate + 2 NADH + 2 H+ (R00937, EC 1.5.1.3). Catalysed by dihydrofolate reductase: CKO_03333.
  Tetrahydrofolate <=> 10-Formyltetrahydrofolate. 10-Formyltetrahydrofolate + H2O <=> Formate + Tetrahydrofolate (R00944, EC 3.5.1.10). Catalysed by formyltetrahydrofolate deformylase: CKO_01310.
  Folinic acid <=> 5,10-Methenyltetrahydrofolate. ATP + Folinic acid + H+ <=> ADP + Orthophosphate + 5,10-Methenyltetrahydrofolate (R02301, EC 6.3.3.2). Catalysed by 5-formyltetrahydrofolate cyclo-ligase: CKO_04277.
  Tetrahydrofolate <=> 10-Formyltetrahydrofolate. L-Methionyl-tRNA + 10-Formyltetrahydrofolate <=> Tetrahydrofolate + N-Formylmethionyl-tRNA (R03940, EC 2.1.2.9). Catalysed by methionyl-tRNA formyltransferase: CKO_04700.
  Tetrahydrofolate <=> 5,10-Methenyltetrahydrofolate. 5'-Phosphoribosylglycinamide + 5,10-Methenyltetrahydrofolate + H2O <=> 5'-Phosphoribosyl-N-formylglycinamide + Tetrahydrofolate (R04326, EC 2.1.2.2). Catalysed by phosphoribosylglycinamide formyltransferase 1: CKO_00289.
  Folate <=> Tetrahydrofolate. Tetrahydrofolate + 2 NADP+ <=> Folate + 2 NADPH + 2 H+ (R00940, EC 1.5.1.3). Catalysed by dihydrofolate reductase: CKO_03333.
  Dihydrofolate <=> Folate. Dihydrofolate + NADP+ <=> Folate + NADPH + H+ (R02236, EC 1.5.1.3). Catalysed by dihydrofolate reductase: CKO_03333.
  Hydrogen sulfide <=> Thiosulfate. Thiosulfate + Menaquinol <=> Sulfite + Hydrogen sulfide + Menaquinone (R10149, EC 1.8.5.5). Catalysed by thiosulfate reductase cytochrome b subunit: CKO_01695.
  Thiosulfate <=> Sulfite. Thiosulfate + Cyanide ion <=> Sulfite + Thiocyanate (R01931, EC 2.8.1.1). Catalysed by thiosulfate/3-mercaptopyruvate sulfurtransferase: CKO_00261; thiosulfate sulfurtransferase: CKO_04844.
  P1,P4-Bis(5'-adenosyl)tetraphosphate <=> ADP. P1,P4-Bis(5'-adenosyl)tetraphosphate + H2O <=> 2 ADP (R00125, EC 3.6.1.41). Catalysed by bis(5'-nucleosyl)-tetraphosphatase (symmetrical): CKO_03331.
  AMP <=> Adenine. AMP + H2O <=> Adenine + D-Ribose 5-phosphate (R00182, EC 3.2.2.4). Catalysed by AMP nucleosidase: CKO_00848; pyrimidine/purine-5'-nucleotide nucleosidase: CKO_04151.
  Adenosine <=> Adenine. Adenosine + Orthophosphate <=> Adenine + alpha-D-Ribose 1-phosphate (R01561, EC 2.4.2.1). Catalysed by purine-nucleoside phosphorylase: CKO_00389; purine-nucleoside phosphorylase: CKO_03407; purine-nucleoside/S-methyl-5'-thioadenosine phosphorylase / adenosine deaminase: CKO_03915; purine/pyrimidine-nucleoside phosphorylase: CKO_02780.
  AMP <=> Adenine. AMP + Diphosphate <=> Adenine + 5-Phospho-alpha-D-ribose 1-diphosphate (R00190, EC 2.4.2.7). Catalysed by adenine phosphoribosyltransferase: CKO_02680.
  ATP <=> AMP. ATP + H2O <=> AMP + Diphosphate (R00087, EC 3.6.1.9). Catalysed by nucleoside triphosphate diphosphatase: CKO_04136.
  ATP <=> 3',5'-Cyclic AMP. ATP <=> 3',5'-Cyclic AMP + Diphosphate (R00089, EC 4.6.1.1). Catalysed by adenylate cyclase, class 1: CKO_00148.
  3',5'-Cyclic AMP <=> AMP. 3',5'-Cyclic AMP + H2O <=> AMP (R00191, EC 3.1.4.53). Catalysed by 3',5'-cyclic-AMP phosphodiesterase: CKO_04424.
  dATP <=> dADP. dATP + Pyruvate <=> dADP + Phosphoenolpyruvate (R01138, EC 2.7.1.40). Catalysed by pyruvate kinase: CKO_01110, CKO_01709.
  dADP <=> dAMP. ATP + dAMP <=> ADP + dADP (R01547, EC 2.7.4.3). Catalysed by adenylate kinase: CKO_02675.
  dAMP <=> Deoxyadenosine. dAMP + H2O <=> Deoxyadenosine + Orthophosphate (R02088, EC 3.1.3.5, 3.1.3.89). Catalysed by 5'-nucleotidase: CKO_02489; 5'/3'-nucleotidase: CKO_04105; 5'-deoxynucleotidase: CKO_00504; 5'-nucleotidase / UDP-sugar diphosphatase: CKO_02669.
  Deoxyadenosine <=> Deoxyinosine. Deoxyadenosine + H2O <=> Deoxyinosine + Ammonia (R02556, EC 3.5.4.4). Catalysed by adenosine deaminase: CKO_01630.
  Deoxyadenosine <=> Adenine. Deoxyadenosine + Orthophosphate <=> Adenine + 2-Deoxy-D-ribose 1-phosphate (R02557, EC 2.4.2.1). Catalysed by purine-nucleoside phosphorylase: CKO_00389; purine-nucleoside phosphorylase: CKO_03407.
  ATP <=> dATP. ATP + Formate <=> dATP + CO2 + H2O (R11634, EC 1.1.98.6). Catalysed by ribonucleoside-triphosphate reductase (formate): CKO_03580.
  Methanesulfonic acid <=> Sulfite. Methanesulfonic acid + Reduced FMN + Oxygen <=> FMN + Sulfite + H2O + Formaldehyde (R10206, EC 1.14.14.34, 1.14.14.5). Catalysed by FMN reductase: CKO_02124; alkanesulfonate monooxygenase: CKO_02126.
  Dimethyl sulfide <=> Dimethyl sulfoxide. Dimethyl sulfide + Menaquinone + H2O <=> Dimethyl sulfoxide + Menaquinol (R09501, EC 1.8.5.3). Catalysed by anaerobic dimethyl sulfoxide reductase subunit A: CKO_02177; anaerobic dimethyl sulfoxide reductase subunit B: CKO_01583; anaerobic dimethyl sulfoxide reductase subunit C: CKO_02174.

The pathway described above: Metabolic pathways - Citrobacter koseri
KEGG pathway cko01100
